Shewanella_baltica_S30_bc25_testmultiplegenomes (TheMEMOLab/SalmonMicrobialGenomeAtlas_SMGA): Purine metabolism
Organism: Shewanella baltica
73 reactions and 57 genes.
The model file names no subsystems; reactions are grouped by the subsystem or pathway that their identifiers have in BiGG, VMH, KEGG or MetaCyc, so a group may be only a fragment of its pathway.

1. ATP diphosphohydrolase diphosphate forming (R_rxn00063), EC 3.6.1.8
   ATP + H2O → 2 H+ + Diphosphate + AMP  (cytosol)
   Genes: Shewanella_baltica_S30_bc25__testmultiplegenomes.RAST.CDS.1186 or Shewanella_baltica_S30_bc25__testmultiplegenomes.RAST.CDS.724

2. ATP diphosphate lyase cyclizing 3 5 cyclic AMP forming (R_rxn00065), EC 4.6.1.1
   ATP → H+ + Diphosphate + CAMP  (cytosol)
   Genes: Shewanella_baltica_S30_bc25__testmultiplegenomes.RAST.CDS.389 or Shewanella_baltica_S30_bc25__testmultiplegenomes.RAST.CDS.3324 or Shewanella_baltica_S30_bc25__testmultiplegenomes.RAST.CDS.3709

3. adenosine 3 5 phosphate 5 nucleotidohydrolase (R_rxn00140), EC 3.1.4.17, 3.1.4.53
   H2O + CAMP ⇌ H+ + AMP  (cytosol)
   Genes: Shewanella_baltica_S30_bc25__testmultiplegenomes.RAST.CDS.3814

4. P1 P4 bis5 adenosyl tetraphosphate nucleotidebisphosphohydrolase (R_rxn00095), EC 3.6.1.41
   H2O + P1,P4-Bis(5'-adenosyl) tetraphosphate → 2 ADP  (cytosol)
   Genes: Shewanella_baltica_S30_bc25__testmultiplegenomes.RAST.CDS.3519

5. ATP AMP phosphotransferase (R_rxn00097), EC 2.7.4.3
   ATP + H+ + AMP ⇌ 2 ADP  (cytosol)
   Genes: Shewanella_baltica_S30_bc25__testmultiplegenomes.RAST.CDS.1825

6. Adenosine 5 monophosphate phosphohydrolase (R_rxn00132), EC 3.1.3.5
   H2O + AMP → Phosphate + Adenosine  (cytosol)
   Genes: Shewanella_baltica_S30_bc25__testmultiplegenomes.RAST.CDS.2766 or Shewanella_baltica_S30_bc25__testmultiplegenomes.RAST.CDS.172 or Shewanella_baltica_S30_bc25__testmultiplegenomes.RAST.CDS.1193 or (Shewanella_baltica_S30_bc25__testmultiplegenomes.RAST.CDS.3161 or Shewanella_baltica_S30_bc25__testmultiplegenomes.RAST.CDS.1778)

7. Adenosine aminohydrolase (R_rxn01137), EC 3.5.4.4
   H2O + H+ + Adenosine → Ammonium + Inosine  (cytosol)
   Genes: Shewanella_baltica_S30_bc25__testmultiplegenomes.RAST.CDS.4610

8. ATP inosine 5 phosphotransferase (R_rxn00835), EC 2.7.1.73
   ATP + Inosine → H+ + ADP + IMP  (cytosol)
   Genes: Shewanella_baltica_S30_bc25__testmultiplegenomes.RAST.CDS.1827

9. Inosine 5 monophosphate phosphohydrolase (R_rxn00831), EC 3.1.3.5, 3.1.3.99
   H2O + IMP → Phosphate + Inosine  (cytosol)
   Genes: Shewanella_baltica_S30_bc25__testmultiplegenomes.RAST.CDS.1193 or (Shewanella_baltica_S30_bc25__testmultiplegenomes.RAST.CDS.3161 or Shewanella_baltica_S30_bc25__testmultiplegenomes.RAST.CDS.1778) or (Shewanella_baltica_S30_bc25__testmultiplegenomes.RAST.CDS.2668 or Shewanella_baltica_S30_bc25__testmultiplegenomes.RAST.CDS.1193)

10. inosine phosphate alpha D ribosyltransferase (R_rxn01358), EC 2.4.2.1, 2.4.2.15
   Phosphate + Inosine ⇌ Alpha-D-Ribose 1-phosphate + Hypoxanthine  (cytosol)
   Genes: Shewanella_baltica_S30_bc25__testmultiplegenomes.RAST.CDS.1106 or Shewanella_baltica_S30_bc25__testmultiplegenomes.RAST.CDS.3239

11. IMP diphosphate phospho D ribosyltransferase (R_rxn00836), EC 2.4.2.8
   5-Phospho-alpha-D-ribose 1-diphosphate + Hypoxanthine → H+ + Diphosphate + IMP  (cytosol)
   Genes: Shewanella_baltica_S30_bc25__testmultiplegenomes.RAST.CDS.798 or Shewanella_baltica_S30_bc25__testmultiplegenomes.RAST.CDS.733

12. IMP 1 2 hydrolase decyclizing (R_rxn00832), EC 2.1.2.3, 3.5.4.10
   H2O + IMP ⇌ 5-Formamido-1-(5-phospho-D-ribosyl)imidazole-4-carboxamide  (cytosol)
   Genes: Shewanella_baltica_S30_bc25__testmultiplegenomes.RAST.CDS.448

13. 10 Formyltetrahydrofolate 5 phosphoribosyl 5 amino 4 imidazolecarboxamide formyltransferase (R_rxn03137), EC 2.1.2.3
   10-Formyltetrahydrofolate + 5-Amino-1-(5-Phospho-D-ribosyl)imidazole-4-carboxamide ⇌ 5,6,7,8-Tetrahydrofolate + 5-Formamido-1-(5-phospho-D-ribosyl)imidazole-4-carboxamide  (cytosol)
   Genes: Shewanella_baltica_S30_bc25__testmultiplegenomes.RAST.CDS.448

14. 10 Formyltetrahydrofolate 5 phosphoribosylglycinamide formyltransferase (R_rxn03004), EC 2.1.2.2
   10-Formyltetrahydrofolate + N1-(5-Phospho-D-ribosyl)glycinamide ⇌ H+ + 5,6,7,8-Tetrahydrofolate + N2-Formyl-N1-(5-phospho-D-ribosyl)glycinamide  (cytosol)
   Genes: Shewanella_baltica_S30_bc25__testmultiplegenomes.RAST.CDS.2764

15. 5 Phosphoribosylformylglycinamide L glutamine amido ligase ADP forming (R_rxn03084), EC 6.3.5.3
   ATP + H2O + L-Glutamine + N2-Formyl-N1-(5-phospho-D-ribosyl)glycinamide → H+ + ADP + Phosphate + L-Glutamate + 2-(Formamido)-N1-(5-phospho-D-ribosyl)acetamidine  (cytosol)
   Genes: Shewanella_baltica_S30_bc25__testmultiplegenomes.RAST.CDS.1358 and Shewanella_baltica_S30_bc25__testmultiplegenomes.RAST.CDS.1358

16. 2 Formamido N1 5 phosphoribosylacetamidine cyclo ligase ADP forming (R_rxn02937), EC 6.3.3.1
   ATP + 2-(Formamido)-N1-(5-phospho-D-ribosyl)acetamidine → H+ + ADP + Phosphate + 5-amino-1-(5-phospho-D-ribosyl)imidazole  (cytosol)
   Genes: Shewanella_baltica_S30_bc25__testmultiplegenomes.RAST.CDS.2763

17. 5 amino 1 5 phospho D ribosylimidazole carbon dioxide ligase ADP forming (R_rxn05114), EC 6.3.4.18
   ATP + Bicarbonate + 5-amino-1-(5-phospho-D-ribosyl)imidazole → H+ + ADP + Phosphate + 5-phosphoribosyl-5-carboxyaminoimidazole  (cytosol)
   Genes: Shewanella_baltica_S30_bc25__testmultiplegenomes.RAST.CDS.3458

18. 5 carboxyamino 1 5 phospho D ribosylimidazole carboxymutase (R_rxn05115), EC 5.4.99.18
   5-phosphoribosyl-5-carboxyaminoimidazole ⇌ 5-amino-1-(5-phospho-D-ribosyl)imidazole-4-carboxylate  (cytosol)
   Genes: Shewanella_baltica_S30_bc25__testmultiplegenomes.RAST.CDS.3457

19. 1 5 Phosphoribosyl 5 amino 4 carboxyimidazole L aspartate ligase ADP forming (R_rxn03147), EC 6.3.2.6
   ATP + L-Aspartate + 5-amino-1-(5-phospho-D-ribosyl)imidazole-4-carboxylate → H+ + ADP + Phosphate + (S)-2-[5-Amino-1-(5-phospho-D-ribosyl)imidazole-4-carboxamido]succinate  (cytosol)
   Genes: Shewanella_baltica_S30_bc25__testmultiplegenomes.RAST.CDS.4039

20. 1 5 Phosphoribosyl 5 amino 4 N succinocarboxamide imidazole AMP lyase (R_rxn03136), EC 4.3.2.2
   (S)-2-[5-Amino-1-(5-phospho-D-ribosyl)imidazole-4-carboxamido]succinate ⇌ H+ + Fumarate + 5-Amino-1-(5-Phospho-D-ribosyl)imidazole-4-carboxamide  (cytosol)
   Genes: Shewanella_baltica_S30_bc25__testmultiplegenomes.RAST.CDS.1959

21. 1 5 Phosphoribosyl 5 amino 4 imidazolecarboxamide pyrophosphate phosphoribosyltransferase (R_rxn03039), EC 2.4.2.7
   H+ + Diphosphate + 5-Amino-1-(5-Phospho-D-ribosyl)imidazole-4-carboxamide ⇌ 5-Phospho-alpha-D-ribose 1-diphosphate + 5a4icamide  (cytosol)
   Genes: Shewanella_baltica_S30_bc25__testmultiplegenomes.RAST.CDS.1788

22. AMP diphosphate phospho D ribosyltransferase (R_rxn00139), EC 2.4.2.7, 2.4.2.8
   5-Phospho-alpha-D-ribose 1-diphosphate + Adenine → H+ + Diphosphate + AMP  (cytosol)
   Genes: Shewanella_baltica_S30_bc25__testmultiplegenomes.RAST.CDS.1788

23. 5 phosphoribosylamine diphosphate phospho alpha D ribosyltransferase glutamate amidating (R_rxn00790), EC 2.4.2.14
   H2O + L-Glutamine + 5-Phospho-alpha-D-ribose 1-diphosphate → H+ + Diphosphate + L-Glutamate + 5-Phospho-beta-D-ribosylamine  (cytosol)
   Genes: Shewanella_baltica_S30_bc25__testmultiplegenomes.RAST.CDS.1615

24. 5 Phospho D ribosylamine glycine ligase ADP forming (R_rxn02895), EC 6.3.4.13
   ATP + Glycine + 5-Phospho-beta-D-ribosylamine → H+ + ADP + Phosphate + N1-(5-Phospho-D-ribosyl)glycinamide  (cytosol)
   Genes: Shewanella_baltica_S30_bc25__testmultiplegenomes.RAST.CDS.447

25. GMP diphosphate 5 phospho alpha D ribosyltransferase (R_rxn00915), EC 2.4.2.22, 2.4.2.7, 2.4.2.8
   5-Phospho-alpha-D-ribose 1-diphosphate + Guanine → H+ + Diphosphate + GMP  (cytosol)
   Genes: Shewanella_baltica_S30_bc25__testmultiplegenomes.RAST.CDS.733 or Shewanella_baltica_S30_bc25__testmultiplegenomes.RAST.CDS.798

26. Guanosine 5 monophosphate phosphohydrolase (R_rxn00913), EC 3.1.3.5
   H2O + GMP → Phosphate + Guanosine  (cytosol)
   Genes: Shewanella_baltica_S30_bc25__testmultiplegenomes.RAST.CDS.1193 or (Shewanella_baltica_S30_bc25__testmultiplegenomes.RAST.CDS.3161 or Shewanella_baltica_S30_bc25__testmultiplegenomes.RAST.CDS.1778) or (Shewanella_baltica_S30_bc25__testmultiplegenomes.RAST.CDS.2668 or Shewanella_baltica_S30_bc25__testmultiplegenomes.RAST.CDS.1193)

27. ATP guanosine 5 phosphotransferase (R_rxn00914), EC 2.7.1.73
   ATP + Guanosine → H+ + ADP + GMP  (cytosol)
   Genes: Shewanella_baltica_S30_bc25__testmultiplegenomes.RAST.CDS.1827

28. guanosine phosphate alpha D ribosyltransferase (R_rxn01548), EC 2.4.2.1, 2.4.2.15
   Phosphate + Guanosine ⇌ Alpha-D-Ribose 1-phosphate + Guanine  (cytosol)
   Genes: Shewanella_baltica_S30_bc25__testmultiplegenomes.RAST.CDS.1106 or Shewanella_baltica_S30_bc25__testmultiplegenomes.RAST.CDS.3239

29. Deoxyguanosine orthophosphate ribosyltransferase (R_rxn01446), EC 2.4.2.1, 2.4.2.4
   Phosphate + Deoxyguanosine ⇌ Guanine + 2-Deoxy-D-ribose 1-phosphate  (cytosol)
   Genes: Shewanella_baltica_S30_bc25__testmultiplegenomes.RAST.CDS.1106 or Shewanella_baltica_S30_bc25__testmultiplegenomes.RAST.CDS.3239

30. Deoxyadenosine orthophosphate ribosyltransferase (R_rxn01859), EC 2.4.2.1
   Phosphate + Deoxyadenosine ⇌ Adenine + 2-Deoxy-D-ribose 1-phosphate  (cytosol)
   Genes: Shewanella_baltica_S30_bc25__testmultiplegenomes.RAST.CDS.1106 or Shewanella_baltica_S30_bc25__testmultiplegenomes.RAST.CDS.3239

31. Deoxyinosine orthophosphate ribosyltransferase (R_rxn01985), EC 2.4.2.1, 2.4.2.4
   Phosphate + Deoxyinosine ⇌ Hypoxanthine + 2-Deoxy-D-ribose 1-phosphate  (cytosol)
   Genes: Shewanella_baltica_S30_bc25__testmultiplegenomes.RAST.CDS.1106 or Shewanella_baltica_S30_bc25__testmultiplegenomes.RAST.CDS.3239

32. Adenosine phosphate alpha D ribosyltransferase (R_rxn01138), EC 2.4.2.1
   Phosphate + Adenosine ⇌ Adenine + Alpha-D-Ribose 1-phosphate  (cytosol)
   Genes: Shewanella_baltica_S30_bc25__testmultiplegenomes.RAST.CDS.1106 or Shewanella_baltica_S30_bc25__testmultiplegenomes.RAST.CDS.3239

33. Xanthosine orthophosphate ribosyltransferase (R_rxn01649), EC 2.4.2.-, 2.4.2.1
   Phosphate + Xanthosine ⇌ Alpha-D-Ribose 1-phosphate + Xanthine  (cytosol)
   Genes: Shewanella_baltica_S30_bc25__testmultiplegenomes.RAST.CDS.1106 or Shewanella_baltica_S30_bc25__testmultiplegenomes.RAST.CDS.3239

34. N6 1 2 dicarboxyethylAMP AMP lyase fumarate forming (R_rxn00800), EC 4.3.2.2
   N6-(1,2-Dicarboxyethyl)-AMP ⇌ AMP + Fumarate  (cytosol)
   Genes: Shewanella_baltica_S30_bc25__testmultiplegenomes.RAST.CDS.1959 or Shewanella_baltica_S30_bc25__testmultiplegenomes.RAST.CDS.1959

35. IMP NAD plus oxidoreductase (R_rxn00834), EC 1.1.1.205
   H2O + NAD+ + IMP ⇌ H+ + NADH + Xanthosine 5'-phosphate  (cytosol)
   Genes: Shewanella_baltica_S30_bc25__testmultiplegenomes.RAST.CDS.1353

36. Xanthosine 5 phosphate L glutamine amido ligase AMP forming (R_rxn00917), EC 6.3.5.2
   ATP + H2O + L-Glutamine + Xanthosine 5'-phosphate → 3 H+ + Diphosphate + AMP + L-Glutamate + GMP  (cytosol)
   Genes: Shewanella_baltica_S30_bc25__testmultiplegenomes.RAST.CDS.1354 or Shewanella_baltica_S30_bc25__testmultiplegenomes.RAST.CDS.1354

37. Xanthosine 5 phosphate phosphohydrolase (R_rxn01961), EC 3.1.3.5
   H2O + Xanthosine 5'-phosphate → Phosphate + Xanthosine  (cytosol)
   Genes: Shewanella_baltica_S30_bc25__testmultiplegenomes.RAST.CDS.1193 or (Shewanella_baltica_S30_bc25__testmultiplegenomes.RAST.CDS.3161 or Shewanella_baltica_S30_bc25__testmultiplegenomes.RAST.CDS.1778) or (Shewanella_baltica_S30_bc25__testmultiplegenomes.RAST.CDS.2668 or Shewanella_baltica_S30_bc25__testmultiplegenomes.RAST.CDS.1193)

38. IMP L aspartate ligase GDP forming (R_rxn00838), EC 6.3.4.4
   GTP + L-Aspartate + IMP → 2 H+ + Phosphate + GDP + N6-(1,2-Dicarboxyethyl)-AMP  (cytosol)
   Genes: Shewanella_baltica_S30_bc25__testmultiplegenomes.RAST.CDS.3898 or Shewanella_baltica_S30_bc25__testmultiplegenomes.RAST.CDS.1136

39. GDP phosphohydrolase (R_rxn00236), EC 3.6.1.42, 3.6.1.5, 3.6.1.6
   H2O + GDP → 2 H+ + Phosphate + GMP  (cytosol)
   Genes: Shewanella_baltica_S30_bc25__testmultiplegenomes.RAST.CDS.43

40. ATP GDP phosphotransferase (R_rxn00237), EC 2.7.4.6
   ATP + GDP ⇌ ADP + GTP  (cytosol)
   Genes: Shewanella_baltica_S30_bc25__testmultiplegenomes.RAST.CDS.2424

41. ATP GMP phosphotransferase (R_rxn00239), EC 2.7.4.8
   ADP + GDP → ATP + H+ + GMP  (cytosol)
   Genes: Shewanella_baltica_S30_bc25__testmultiplegenomes.RAST.CDS.4224

42. GTP phosphohydrolase (R_rxn00241), EC 3.6.1.15, 3.6.1.5, 3.6.5.1
   H2O + GTP → H+ + Phosphate + GDP  (cytosol)
   Genes: Shewanella_baltica_S30_bc25__testmultiplegenomes.RAST.CDS.580

43. GTP diphosphohydrolase diphosphate forming (R_rxn00301), EC 3.6.1.19, 3.6.1.8
   H2O + GTP → 2 H+ + Diphosphate + GMP  (cytosol)
   Genes: Shewanella_baltica_S30_bc25__testmultiplegenomes.RAST.CDS.1186

44. ATP GTP 3 diphosphotransferase (R_rxn00303), EC 2.7.6.5
   ATP + GTP → 2 H+ + AMP + Guanosine 3'-diphosphate 5'-triphosphate  (cytosol)
   Genes: Shewanella_baltica_S30_bc25__testmultiplegenomes.RAST.CDS.1179 or Shewanella_baltica_S30_bc25__testmultiplegenomes.RAST.CDS.4226

45. guanosine 3 diphosphate 5 triphosphate 5 phosphohydrolase (R_rxn02449), EC 3.6.1.11, 3.6.1.40
   H2O + Guanosine 3'-diphosphate 5'-triphosphate → H+ + Phosphate + Guanosine 3',5'-bis(diphosphate)  (cytosol)
   Genes: Shewanella_baltica_S30_bc25__testmultiplegenomes.RAST.CDS.415

46. guanosine 3 5 bisdiphosphate 3 diphosphohydrolase (R_rxn00242), EC 3.1.7.2
   H2O + Guanosine 3',5'-bis(diphosphate) → Diphosphate + GDP  (cytosol)
   Genes: Shewanella_baltica_S30_bc25__testmultiplegenomes.RAST.CDS.4226

47. ATP sulfate adenylyltransferase (R_rxn00379), EC 2.7.7.4
   ATP + Sulfate ⇌ Diphosphate + Adenosine 5'-phosphosulfate  (cytosol)
   Genes: Shewanella_baltica_S30_bc25__testmultiplegenomes.RAST.CDS.3654 or Shewanella_baltica_S30_bc25__testmultiplegenomes.RAST.CDS.3653

48. ATP adenylylsulfate 3 phosphotransferase (R_rxn00361), EC 2.7.1.25
   ATP + Adenosine 5'-phosphosulfate → H+ + ADP + 3'-Phosphoadenylyl sulfate  (cytosol)
   Genes: Shewanella_baltica_S30_bc25__testmultiplegenomes.RAST.CDS.3651

49. ADP ribose ribophosphohydrolase (R_rxn00775), EC 3.6.1.-, 3.6.1.13, 3.6.1.21
   H2O + ADPribose → 2 H+ + AMP + Alpha-D-Ribose 5-phosphate  (cytosol)
   Genes: Shewanella_baltica_S30_bc25__testmultiplegenomes.RAST.CDS.3816

50. ATP dAMP phosphotransferase (R_rxn01127), EC 2.7.4.11, 2.7.4.3
   ATP + H+ + DAMP ⇌ ADP + DADP  (cytosol)
   Genes: Shewanella_baltica_S30_bc25__testmultiplegenomes.RAST.CDS.1825

51. dATP pyruvate 2 O phosphotransferase (R_rxn00840), EC 2.7.1.40
   Pyruvate + DATP ⇌ H+ + Phosphoenolpyruvate + DADP  (cytosol)
   Genes: Shewanella_baltica_S30_bc25__testmultiplegenomes.RAST.CDS.3573 or Shewanella_baltica_S30_bc25__testmultiplegenomes.RAST.CDS.2132

52. dGTP pyruvate 2 O phosphotransferase (R_rxn01354), EC 2.7.1.40
   Pyruvate + DGTP ⇌ H+ + Phosphoenolpyruvate + DGDP  (cytosol)
   Genes: Shewanella_baltica_S30_bc25__testmultiplegenomes.RAST.CDS.3573 or Shewanella_baltica_S30_bc25__testmultiplegenomes.RAST.CDS.2132

53. ATP dGMP phosphotransferase (R_rxn01509), EC 2.7.4.12, 2.7.4.8
   ATP + H+ + DGMP ⇌ ADP + DGDP  (cytosol)
   Genes: Shewanella_baltica_S30_bc25__testmultiplegenomes.RAST.CDS.4224

54. 2 Deoxyadenosine 5 monophosphate phosphohydrolase (R_rxn01507), EC 3.1.3.5
   H2O + DAMP → Phosphate + Deoxyadenosine  (cytosol)
   Genes: (Shewanella_baltica_S30_bc25__testmultiplegenomes.RAST.CDS.1778 or Shewanella_baltica_S30_bc25__testmultiplegenomes.RAST.CDS.3161) or Shewanella_baltica_S30_bc25__testmultiplegenomes.RAST.CDS.1193 or (Shewanella_baltica_S30_bc25__testmultiplegenomes.RAST.CDS.1193 or Shewanella_baltica_S30_bc25__testmultiplegenomes.RAST.CDS.2668)

55. Deoxyadenosine aminohydrolase (R_rxn01858), EC 3.5.4.4
   H2O + H+ + Deoxyadenosine → Ammonium + Deoxyinosine  (cytosol)
   Genes: Shewanella_baltica_S30_bc25__testmultiplegenomes.RAST.CDS.4610

56. XTP pyrophosphohydrolase (R_rxn01962), EC 3.6.1.-, 3.6.1.19, 3.6.1.66
   H2O + XTP → 2 H+ + Diphosphate + Xanthosine 5'-phosphate  (cytosol)
   Genes: Shewanella_baltica_S30_bc25__testmultiplegenomes.RAST.CDS.3198

57. Carbamoyl phosphate oxamate carbamoyltransferase (R_rxn02104), EC 2.1.3.5
   Carbamoyl phosphate + Oxamate → Phosphate + Oxalureate  (cytosol)
   Genes: Shewanella_baltica_S30_bc25__testmultiplegenomes.RAST.CDS.1308

58. ATP dIDP phosphotransferase (R_rxn02517), EC 2.7.4.6
   ATP + DIDP; 2'-deoxyinosine-5'-diphosphate(3-) ⇌ ADP + DITP(4-)  (cytosol)
   Genes: Shewanella_baltica_S30_bc25__testmultiplegenomes.RAST.CDS.2424

59. 2 Deoxyinosine 5 triphosphate pyrophosphohydrolase (R_rxn02518), EC 3.6.1.-, 3.6.1.19
   H2O + DITP(4-) → 2 H+ + Diphosphate + DIMP C10H12N4O7P  (cytosol)
   Genes: Shewanella_baltica_S30_bc25__testmultiplegenomes.RAST.CDS.3198

60. 2 3 Cyclic AMP 3 nucleotidohydrolase (R_rxn02521), EC 3.1.4.16
   H2O + 2',3'-Cyclic AMP → H+ + 3 AMP  (cytosol)
   Genes: Shewanella_baltica_S30_bc25__testmultiplegenomes.RAST.CDS.1723

61. 2 3 Cyclic GMP 3 nucleotidohydrolase (R_rxn03483), EC 3.1.4.16
   H2O + 2',3'-Cyclic GMP → H+ + Guanosine 3 phosphate  (cytosol)
   Genes: Shewanella_baltica_S30_bc25__testmultiplegenomes.RAST.CDS.1723

62. R06605 (R_rxn04457)
   5hxudidzcba → CO2 + alltn_R  (cytosol)
   Genes: unknown gene

63. 2 Deoxyadenosine 5 diphosphate oxidized thioredoxin 2 oxidoreductase (R_rxn05231), EC 1.17.4.1
   ADP + Reduced thioredoxin → H2O + DADP + Oxidized thioredoxin  (cytosol)
   Genes: Shewanella_baltica_S30_bc25__testmultiplegenomes.RAST.CDS.2328 or Shewanella_baltica_S30_bc25__testmultiplegenomes.RAST.CDS.2327

64. 2 Deoxyadenosine 5 triphosphate oxydized thioredoxin 2 oxidoreductase (R_rxn05232), EC 1.17.4.2
   ATP + Reduced thioredoxin → H2O + DATP + Oxidized thioredoxin  (cytosol)
   Genes: Shewanella_baltica_S30_bc25__testmultiplegenomes.RAST.CDS.2847

65. ATP dADP phosphotransferase (R_rxn00839), EC 2.7.4.6
   ADP + DATP → ATP + DADP  (cytosol)
   Genes: Shewanella_baltica_S30_bc25__testmultiplegenomes.RAST.CDS.2424

66. 2 Deoxyguanosine 5 diphosphate oxidized thioredoxin 2 oxidoreductase (R_rxn05233), EC 1.17.4.1
   GDP + Reduced thioredoxin → H2O + DGDP + Oxidized thioredoxin  (cytosol)
   Genes: (Shewanella_baltica_S30_bc25__testmultiplegenomes.RAST.CDS.247 or Shewanella_baltica_S30_bc25__testmultiplegenomes.RAST.CDS.413) or Shewanella_baltica_S30_bc25__testmultiplegenomes.RAST.CDS.2328 or Shewanella_baltica_S30_bc25__testmultiplegenomes.RAST.CDS.2327

67. 2 Deoxyguanosine 5 triphosphate oxydized thioredoxin 2 oxidoreductase (R_rxn05234), EC 1.17.4.2
   GTP + Reduced thioredoxin → H2O + DGTP + Oxidized thioredoxin  (cytosol)
   Genes: Shewanella_baltica_S30_bc25__testmultiplegenomes.RAST.CDS.2847

68. 2 Deoxyguanosine 5 triphosphate diphosphohydrolase (R_rxn01351), EC 3.6.1.-, 3.6.1.19
   H2O + DGTP → 2 H+ + Diphosphate + DGMP  (cytosol)
   Genes: Shewanella_baltica_S30_bc25__testmultiplegenomes.RAST.CDS.1186

69. 2 Deoxyguanosine 5 monophosphate phosphohydrolase (R_rxn01445), EC 3.1.3.5
   H2O + DGMP → Phosphate + Deoxyguanosine  (cytosol)
   Genes: (Shewanella_baltica_S30_bc25__testmultiplegenomes.RAST.CDS.2668 or Shewanella_baltica_S30_bc25__testmultiplegenomes.RAST.CDS.1193) or Shewanella_baltica_S30_bc25__testmultiplegenomes.RAST.CDS.1193 or (Shewanella_baltica_S30_bc25__testmultiplegenomes.RAST.CDS.1778 or Shewanella_baltica_S30_bc25__testmultiplegenomes.RAST.CDS.3161)

70. ATP dGDP phosphotransferase (R_rxn01353), EC 2.7.4.6
   ADP + DGTP → ATP + DGDP  (cytosol)
   Genes: Shewanella_baltica_S30_bc25__testmultiplegenomes.RAST.CDS.2424

71. ITP phosphohydrolase (R_rxn00513), EC 3.6.1.-, 3.6.1.15, 3.6.1.5
   H2O + ITP → H+ + Phosphate + IDP  (cytosol)
   Genes: Shewanella_baltica_S30_bc25__testmultiplegenomes.RAST.CDS.838

72. ATP IDP phosphotransferase (R_rxn00515), EC 2.7.4.6
   ATP + IDP ⇌ ADP + ITP  (cytosol)
   Genes: Shewanella_baltica_S30_bc25__testmultiplegenomes.RAST.CDS.2424

73. Inosine 5 triphosphate pyrophosphohydrolase (R_rxn00514), EC 3.6.1.-, 3.6.1.19, 3.6.1.8
   H2O + ITP → 2 H+ + Diphosphate + IMP  (cytosol)
   Genes: Shewanella_baltica_S30_bc25__testmultiplegenomes.RAST.CDS.3198